iCN718 strain model 470.3352: Fructose and mannose metabolism
Organism: Acinetobacter baumannii strain 470.3352
6 reactions and 14 genes.

reaction | equation | compartment | EC | gene rule | PMID
Fructose-1-phosphate kinase | ATP C10H12N5O13P3 + D-Fructose 1-phosphate → ADP C10H12N5O10P2 + D-Fructose 1,6-bisphosphate + H+ | cytosol | 2.7.1.56 | ABAYE1613 | -
D Fructose 1 phosphate D glyceraldehyde 3 phosphate lyase | D-Fructose 1-phosphate → Dihydroxyacetone phosphate + D-Glyceraldehyde | cytosol | 4.1.2.13 | ABAYE2088 | -
L-fuculose 1-phosphate aldolase | L-Fuculose 1-phosphate ⇌ Dihydroxyacetone phosphate + L-Lactaldehyde | cytosol | 4.1.2.17 | ABAYE3670 | -
Phosphomannomutase | D-Mannose 1-phosphate ⇌ D-Mannose 6-phosphate | cytosol | 5.4.2.8 | ABAYE2928 or ABAYE3800 | -
Mannose-6-phosphate isomerase | D-Mannose 6-phosphate ⇌ D-Fructose 6-phosphate | cytosol | 5.3.1.8 | - | -
L-sorbosone dehydrogenase | NADP+ + D-Sorbitol 6-phosphate ⇌ H+ + NADPH + Sorbose 1-phosphate | cytosol | - | ABAYE0043 or ABAYE0109 or ABAYE0479 or ABAYE2589 or ABAYE2607 or ABAYE2613 or ABAYE2845 or ABAYE3187 or ABAYE3378 | -

Genes: ABAYE1613, ABAYE2088, ABAYE2928, ABAYE3800, ABAYE0043, ABAYE0109, ABAYE0479, ABAYE2589, ABAYE2607, ABAYE2613, ABAYE2845, ABAYE3187, ABAYE3378, ABAYE3670